A KEGG organism pathway
Organism: Arthrobacter sp. UKPF54-2 (Prokaryotes > Bacteria > Actinomycetota > Arthrobacter)
Projected from a reference pathway through KEGG orthologs, so not all of it need apply to this organism.
Only part of this genome's gene assignments is listed here.

Reaction sequence 1:
(1) Nitrate => Nitrite. Nitrite + Acceptor + H2O <=> Nitrate + Reduced acceptor (R00798, EC 1.7.99.-). Catalysed by assimilatory nitrate reductase electron transfer subunit: E7Y32_00515; nitrate reductase / nitrite oxidoreductase, beta subunit: narH (E7Y32_04250); assimilatory nitrate reductase catalytic subunit: E7Y32_00510; nitrate reductase gamma subunit: narI (E7Y32_04240). Alternatively: Nitrate + Hydroquinone <=> Nitrite + Quinone + H2O (R09497, EC 1.7.5.1). Catalysed by nitrate reductase / nitrite oxidoreductase, beta subunit: narH; nitrate reductase gamma subunit: narI.
(2) Nitrite => Ammonia. Ammonia + 3 NAD+ + 2 H2O <=> Nitrite + 3 NADH + 3 H+ (R00787, EC 1.7.1.15). Catalysed by nitrite reductase (NADH) small subunit: nirD (E7Y32_00575).

Further reactions:
* Ammonia => L-Glutamine. ATP + L-Glutamate + Ammonia <=> ADP + Orthophosphate + L-Glutamine (R00253, EC 6.3.1.2). Catalysed by glutamine synthetase: glnA (E7Y32_15065), glnA (E7Y32_15080).
* L-Glutamate <=> Ammonia. L-Glutamate + NADP+ + H2O <=> 2-Oxoglutarate + Ammonia + NADPH + H+ (R00248, EC 1.4.1.13). Catalysed by glutamate synthase (NADPH) large chain: gltB (E7Y32_14575).
* L-Glutamine => L-Glutamate. 2 L-Glutamate + NADP+ <=> L-Glutamine + 2-Oxoglutarate + NADPH + H+ (R00114, EC 1.4.1.13). Catalysed by glutamate synthase (NADPH) large chain: gltB.
* CO2 => HCO3-. HCO3- + H+ <=> CO2 + H2O (R10092, EC 4.2.1.1). Catalysed by carbonic anhydrase: E7Y32_00950.

Name of this pathway: Nitrogen metabolism - Arthrobacter sp. UKPF54-2
KEGG pathway artu00910
Class: Metabolism > Energy metabolism

The biological process of the nitrogen cycle is a complex interplay among different microorganisms catalyzing different reactions, where nitrogen is found in various oxidation states ranging from +5 in nitrate to -3 in ammonia. The core nitrogen cycle involves four reduction pathways and two oxidation pathways. Nitrogen fixation is the process of reducing atmospheric molecular nitrogen to ammonia, a biologically useful reduced form incorporated into amino acids and other vital compounds. The ability of fixing atmospheric nitrogen by the nitrogenase enzyme complex is present in restricted prokaryotes (diazotrophs). The other reduction pathways are assimilatory nitrate reduction and dissimilatory nitrate reduction both for conversion to ammonia, and denitrification. Denitrification is a respiration in which nitrate or nitrite is reduced as a terminal electron acceptor under low oxygen or anoxic conditions, producing gaseous nitrogen compounds (N2, NO and N2O) to the atmosphere. The two oxidation pathways are nitrification and anaerobic ammonium oxidation (anammox). Nitrification is the oxidation of ammonia (NH3) with oxygen into nitrite followed by the oxidation of nitrite into nitrate. The first step is performed by ammonia-oxidizing microorganisms (e.g., Nitrosomonas and Nitrosococcus) and the second step by nitrite-oxidizing microorganisms (e.g., Nitrobacter). Anammox is a biochemical process of oxidizing ammonium (NH4+) into dinitrogen gas (N2) using nitrite as an electron acceptor. It occurs in the anammoxosome, a membrane bound compartment inside the cytoplasm, of anammox bacteria (e.g., Planctomycetes).

Modules complete in this genome:
* Dissimilatory nitrate reduction, nitrate => ammonia (M00530)
